One subsystem of Clostridium acetobutylicum ATCC 824 SEED model (ModelSEED/ProjectNotebooks), a genome-scale metabolic model of Clostridium acetobutylicum ATCC 824: 23 reactions and 15 genes.

reaction | equation | compartment | EC | gene rule | PMID
precorrin-6Y:NADP+ oxidoreductase | NADP + Precorrin 6B ⇌ NADPH + H+ + Precorrin 6A | cytosol | 1.3.1.54 | peg.1538 | -
adenosylcobyric acid:(R)-1-aminopropan-2-ol ligase (ADP-forming) | ATP + 1-Aminopropan-2-ol + Adenosylcobyric acid ⇌ ADP + Phosphate + H+ + Adenosyl cobinamide | cytosol | 6.3.1.10 | peg.749 | -
Adenosyl cobinamide kinase | ATP + Adenosyl cobinamide ⇌ ADP + H+ + Adenosyl cobinamide phosphate | cytosol | 2.7.1.156 | peg.1540 | -
adenosylcobyric acid:(R)-1-aminopropan-2-yl phosphate ligase | ATP + (R)-1-Aminopropan-2-yl phosphate + Adenosylcobyric acid ⇌ ADP + Phosphate + 2 H+ + Adenosyl cobinamide phosphate | cytosol | 6.3.1.10 | peg.749 | -
rxn04413 | GTP + Adenosyl cobinamide ⇌ GDP + H+ + Adenosyl cobinamide phosphate | cytosol | 2.7.1.156 | peg.1540 | -
S-Adenosyl-L-methionine:1-precorrin-6Y C5,15-methyltransferase | 2 S-Adenosyl-L-methionine + Precorrin 6B ⇌ CO2 + 2 S-Adenosyl-homocysteine + 2 H+ + Precorrin 8 | cytosol | 2.1.1.132 | peg.1535 or peg.751 | -
rxn07587 | S-Adenosyl-L-methionine + Cobalt-precorrin 5B ⇌ S-Adenosyl-homocysteine + H+ + Cobalt-precorrin 6 | cytosol | 2.1.1.195 | peg.1534 | -
S-adenosyl-L-methionine:precorrin-4 C11 methyltransferase | S-Adenosyl-L-methionine + Precorrin 4 ⇌ S-Adenosyl-homocysteine + H+ + Precorrin 5 | cytosol | 2.1.1.133 | peg.1537 | -
rxn07588 | S-Adenosyl-L-methionine + Cobalt-precorrin 6B ⇌ S-Adenosyl-homocysteine + H+ + Cobalt-precorrin 7 | cytosol | 2.1.1.-, 2.1.1.132 | peg.751 | -
cobalt-precorrin-4 methyltransferase | S-Adenosyl-L-methionine + Cobalt-precorrin 4 ⇌ S-Adenosyl-homocysteine + Cobalt-precorrin 5 | cytosol | 2.1.1.133 | peg.1537 | -
S-Adenosyl-L-methionine:precorrin-4 C20-methyltransferase | S-Adenosyl-L-methionine + H+ + Precorrin 2 ⇌ S-Adenosyl-homocysteine + Precorrin 3A | cytosol | 2.1.1.130 | peg.1536 | -
rxn07589 | S-Adenosyl-L-methionine + Cobalt-precorrin 7 ⇌ CO2 + S-Adenosyl-homocysteine + Cobalt-precorrin 8 | cytosol | 2.1.1.196 | peg.1535 | -
precorrin-3B C17-methyltransferase | S-Adenosyl-L-methionine + Cobalt-precorrin 3 ⇌ S-Adenosyl-homocysteine + H+ + Cobalt-precorrin 4 | cytosol | 2.1.1.131 | peg.1539 | -
S-adenosyl-L-methionine:cobalt-factor-II C20-methyltransferase | S-Adenosyl-L-methionine + Cobalt-precorrin 2 ⇌ S-Adenosyl-homocysteine + H+ + Cobalt-precorrin 3 | cytosol | 2.1.1.151 | peg.1536 | -
S-Adenosyl-L-methionine:precorrin-3B C17-methyltransferase | S-Adenosyl-L-methionine + Precorrin 3B ⇌ S-Adenosyl-homocysteine + 2 H+ + Precorrin 4 | cytosol | 2.1.1.131 | peg.1539 | -
precorrin-8X methylmutase | Cobalt-precorrin 8 ⇌ Cobyrinate | cytosol | 5.4.1.2 | peg.1533 | -
rxn06979 | 2 H2O + 2 ATP + 2 L-Glutamine + Cobyrinate ⇌ 2 ADP + 2 Phosphate + 2 L-Glutamate + 2 H+ + Cob(II)yrinate diamide | cytosol | 6.3.1.- | peg.1532 | -
Hydrogenobyrinate  <=> Hydrogenobyrinate a,c diamide | H2O + 2 ATP + 2 L-Glutamine + Hydrogenobyrinate ⇌ 2 ADP + PPi + 2 L-Glutamate + Hydrogenobyrinate diamide | cytosol | - | peg.1532 | -
rxn07586 | H2O + Cobalt-precorrin 5 ⇌ H+ + Acetaldehyde + Cobalt-precorrin 5B | cytosol | 3.7.1.12 | peg.1527 | -
precorrin-6A reductase | NADPH + H+ + Cobalt-precorrin 6 ⇌ NADP + Cobalt-precorrin 6B | cytosol | 1.3.1.54 | peg.1538 | -
Precorrin 8X 11,12-methylmutase | H+ + Precorrin 8 ⇌ Hydrogenobyrinate | cytosol | 5.4.1.2 | peg.1533 | -
rxn04386 | L-Threonine → L-Threonine phosphate | cytosol | 2.7.1.-, 2.7.1.177 | peg.1528 | -
sirohydrochlorin cobalt-lyase | 2 H+ + Co2+ + Sirohydrochlorin ⇌ Cobalt-precorrin 2 | cytosol | 4.99.1.3 | peg.1530 or peg.750 | -

Genes: peg.1534, peg.1538, peg.1540, peg.1527, peg.749, peg.1532, peg.1535, peg.751, peg.1537, peg.1528, peg.1536, peg.1539, peg.1533, peg.1530, peg.750

Subsystem: Coenzyme B12 biosynthesis